One subsystem of Reduced_model_CF_ZeLa_P8_Bio146 (LewisLabUCSD/iCHO3K), a genome-scale metabolic model of an organism or community that the file does not name: 59 reactions and 23 genes.

1. beta-N-acetylglucosaminylglycopeptide beta-1,4-galactosyltransferase, Golgi
   2 udpgalactose + core4 g → 2 H+ + 2 udp c9h11n2o12p2 + keratan sulfate ii biosynthesis, precursor 1  (Golgi apparatus)
   Genes: B4galt5 or B4galt1 or B4galt3 or B4galt2 or B4galt4

2. beta-galactoside alpha-2,3-sialyltransferase
   cmp-n-acetylneuraminate + keratan sulfate ii biosynthesis, precursor 1 → H+ + cmp c9h12n3o8p + keratan sulfate ii boisynthesis, precursor 2  (Golgi apparatus)
   Genes: St3gal4 or LOC100754088 or St3gal2 or LOC113830741

3. N-acetyllactosaminide beta-1,3-N-acetylglucosaminyltransferase, Golgi apparatus
   udp-n-acetyl-d-glucosamine + keratan sulfate ii boisynthesis, precursor 2 → H+ + udp c9h11n2o12p2 + keratan sulfate ii biosynthesis, precursor 3  (Golgi apparatus)
   Genes: B3gnt2 or B3gnt4 or B4gat1 or B3gnt7 or B3gntl1 or B3gnt3 or B3gnt8 or B3gnt9

4. beta-N-acetylglucosaminylglycopeptide beta-1,4-galactosyltransferase, Golgi
   udpgalactose + keratan sulfate ii biosynthesis, precursor 3 → H+ + udp c9h11n2o12p2 + keratan sulfate ii biosynthesis, precursor 4  (Golgi apparatus)
   Genes: B4galt5 or B4galt1 or B4galt3 or B4galt2 or B4galt4

5. N-acetyllactosaminide beta-1,3-N-acetylglucosaminyltransferase, Golgi apparatus
   udp-n-acetyl-d-glucosamine + keratan sulfate ii biosynthesis, precursor 4 → H+ + udp c9h11n2o12p2 + keratan sulfate ii biosynthesis, precursor 5  (Golgi apparatus)
   Genes: B3gnt2 or B3gnt4 or B4gat1 or B3gnt7 or B3gntl1 or B3gnt3 or B3gnt8 or B3gnt9

6. galactose/N-acetylglucosamine 6-O-sulfotransferase, Golgi apparatus
   keratan sulfate ii biosynthesis, precursor 5 + 3'-phosphoadenosine 5'-phosphosulfate; (2r,3s,4r,5r)-5-(6-amino-9h-purin-9-yl)-4-hydroxy-2-({[(sulfonatooxy)phosphinato]oxy}methyl)oxolan-3-yl phosphate → H+ + keratan sulfate ii biosynthesis, precursor 6 + adenosine 3',5'-bismonophosphate  (Golgi apparatus)
   Genes: Chst2 or Chst4 or Chst6

7. beta-N-acetylglucosaminylglycopeptide beta-1,4-galactosyltransferase, Golgi
   udpgalactose + keratan sulfate ii biosynthesis, precursor 6 → H+ + udp c9h11n2o12p2 + keratan sulfate ii biosynthesis, precursor 7  (Golgi apparatus)
   Genes: B4galt5 or B4galt1 or B4galt3 or B4galt2 or B4galt4

8. N-acetyllactosaminide beta-1,3-N-acetylglucosaminyltransferase, Golgi apparatus
   udp-n-acetyl-d-glucosamine + keratan sulfate ii biosynthesis, precursor 7 → H+ + udp c9h11n2o12p2 + keratan sulfate ii biosynthesis, precursor 8  (Golgi apparatus)
   Genes: B3gnt2 or B3gnt4 or B4gat1 or B3gnt7 or B3gntl1 or B3gnt3 or B3gnt8 or B3gnt9

9. galactose/N-acetylglucosamine 6-O-sulfotransferase, Golgi apparatus
   keratan sulfate ii biosynthesis, precursor 8 + 3'-phosphoadenosine 5'-phosphosulfate; (2r,3s,4r,5r)-5-(6-amino-9h-purin-9-yl)-4-hydroxy-2-({[(sulfonatooxy)phosphinato]oxy}methyl)oxolan-3-yl phosphate → H+ + keratan sulfate ii biosynthesis, precursor 9 + adenosine 3',5'-bismonophosphate  (Golgi apparatus)
   Genes: Chst2 or Chst4 or Chst6

10. beta-N-acetylglucosaminylglycopeptide beta-1,4-galactosyltransferase, Golgi
   udpgalactose + keratan sulfate ii biosynthesis, precursor 9 → H+ + udp c9h11n2o12p2 + keratan sulfate ii biosynthesis, precursor 10  (Golgi apparatus)
   Genes: B4galt5 or B4galt1 or B4galt3 or B4galt2 or B4galt4

11. galactose/N-acetylglucosamine 6-O-sulfotransferase, Golgi apparatus
   keratan sulfate ii biosynthesis, precursor 10 + 3'-phosphoadenosine 5'-phosphosulfate; (2r,3s,4r,5r)-5-(6-amino-9h-purin-9-yl)-4-hydroxy-2-({[(sulfonatooxy)phosphinato]oxy}methyl)oxolan-3-yl phosphate → H+ + adenosine 3',5'-bismonophosphate + keratan sulfate ii (core 4-linked)  (Golgi apparatus)
   Genes: Chst1 or Chst3

12. beta-galactoside alpha-2,3-sialyltransferase (core 2)
   cmp-n-acetylneuraminate + core2 g → H+ + cmp c9h12n3o8p + keratan sulfate ii biosynthesis, precursor 1  (Golgi apparatus)
   Genes: St3gal4 or LOC100754088 or St3gal2 or LOC113830741

13. beta-N-acetylglucosaminylglycopeptide beta-1,4-galactosyltransferase, Golgi
   udpgalactose + keratan sulfate ii biosynthesis, precursor 1 → H+ + udp c9h11n2o12p2 + keratan sulfate ii biosynthesis, precursor 2  (Golgi apparatus)
   Genes: B4galt5 or B4galt1 or B4galt3 or B4galt2 or B4galt4

14. N-acetyllactosaminide beta-1,3-N-acetylglucosaminyltransferase, Golgi apparatus
   udp-n-acetyl-d-glucosamine + keratan sulfate ii biosynthesis, precursor 2 → H+ + udp c9h11n2o12p2 + keratan sulfate ii biosynthesis, precursor 3  (Golgi apparatus)
   Genes: B3gnt2 or B3gnt4 or B4gat1 or B3gnt7 or B3gntl1 or B3gnt3 or B3gnt8 or B3gnt9

15. beta-N-acetylglucosaminylglycopeptide beta-1,4-galactosyltransferase, Golgi
   udpgalactose + keratan sulfate ii biosynthesis, precursor 3 → H+ + udp c9h11n2o12p2 + keratan sulfate ii biosynthesis, precursor 4  (Golgi apparatus)
   Genes: B4galt5 or B4galt1 or B4galt3 or B4galt2 or B4galt4

16. N-acetyllactosaminide beta-1,3-N-acetylglucosaminyltransferase, Golgi apparatus
   udp-n-acetyl-d-glucosamine + keratan sulfate ii biosynthesis, precursor 4 → H+ + udp c9h11n2o12p2 + keratan sulfate ii biosynthesis, precursor 5  (Golgi apparatus)
   Genes: B3gnt2 or B3gnt4 or B4gat1 or B3gnt7 or B3gntl1 or B3gnt3 or B3gnt8 or B3gnt9

17. galactose/N-acetylglucosamine 6-O-sulfotransferase, Golgi apparatus
   keratan sulfate ii biosynthesis, precursor 5 + 3'-phosphoadenosine 5'-phosphosulfate; (2r,3s,4r,5r)-5-(6-amino-9h-purin-9-yl)-4-hydroxy-2-({[(sulfonatooxy)phosphinato]oxy}methyl)oxolan-3-yl phosphate → H+ + keratan sulfate ii biosynthesis, precursor 6 + adenosine 3',5'-bismonophosphate  (Golgi apparatus)
   Genes: Chst2 or Chst4 or Chst6

18. beta-N-acetylglucosaminylglycopeptide beta-1,4-galactosyltransferase, Golgi
   udpgalactose + keratan sulfate ii biosynthesis, precursor 6 → H+ + udp c9h11n2o12p2 + keratan sulfate ii biosynthesis, precursor 7  (Golgi apparatus)
   Genes: B4galt5 or B4galt1 or B4galt3 or B4galt2 or B4galt4

19. N-acetyllactosaminide beta-1,3-N-acetylglucosaminyltransferase, Golgi apparatus
   udp-n-acetyl-d-glucosamine + keratan sulfate ii biosynthesis, precursor 7 → H+ + udp c9h11n2o12p2 + keratan sulfate ii biosynthesis, precursor 8  (Golgi apparatus)
   Genes: B3gnt2 or B3gnt4 or B4gat1 or B3gnt7 or B3gntl1 or B3gnt3 or B3gnt8 or B3gnt9

20. galactose/N-acetylglucosamine 6-O-sulfotransferase, Golgi apparatus
   keratan sulfate ii biosynthesis, precursor 8 + 3'-phosphoadenosine 5'-phosphosulfate; (2r,3s,4r,5r)-5-(6-amino-9h-purin-9-yl)-4-hydroxy-2-({[(sulfonatooxy)phosphinato]oxy}methyl)oxolan-3-yl phosphate → H+ + keratan sulfate ii biosynthesis, precursor 9 + adenosine 3',5'-bismonophosphate  (Golgi apparatus)
   Genes: Chst2 or Chst4 or Chst6

21. beta-N-acetylglucosaminylglycopeptide beta-1,4-galactosyltransferase, Golgi
   udpgalactose + keratan sulfate ii biosynthesis, precursor 9 → H+ + udp c9h11n2o12p2 + keratan sulfate ii biosynthesis, precursor 10  (Golgi apparatus)
   Genes: B4galt5 or B4galt1 or B4galt3 or B4galt2 or B4galt4

22. galactose/N-acetylglucosamine 6-O-sulfotransferase, Golgi apparatus
   keratan sulfate ii biosynthesis, precursor 10 + 3'-phosphoadenosine 5'-phosphosulfate; (2r,3s,4r,5r)-5-(6-amino-9h-purin-9-yl)-4-hydroxy-2-({[(sulfonatooxy)phosphinato]oxy}methyl)oxolan-3-yl phosphate → H+ + adenosine 3',5'-bismonophosphate + keratan sulfate ii (core 2-linked)  (Golgi apparatus)
   Genes: Chst1 or Chst3

23. beta-galactoside alpha-2,3-sialyltransferase (complex N-glycan)
   cmp-n-acetylneuraminate + {[galactosyl-(1,4)-n-acetyl-glucosaminyl-(1,2)-mannosyl-(1,3)-],[n-acetyl-glucosaminyl-(1,2)-mannosyl-(1,6)-]mannosyl-(1,4)-n-acetyl-glucosaminyl-(1,4)-[fucosyl-(1,6)]-n-acetyl-glucosaminyl}asparagine → H+ + cmp c9h12n3o8p + keratan sulfate i biosynthesis, precursor 1  (Golgi apparatus)
   Genes: St3gal3

24. N-acetyllactosaminide beta-1,3-N-acetylglucosaminyltransferase, Golgi apparatus
   udp-n-acetyl-d-glucosamine + keratan sulfate i biosynthesis, precursor 1 → H+ + udp c9h11n2o12p2 + keratan sulfate i biosynthesis, precursor 2  (Golgi apparatus)
   Genes: B3gnt2 or B3gnt4 or B4gat1 or B3gnt7 or B3gntl1 or B3gnt3 or B3gnt8 or B3gnt9

25. beta-N-acetylglucosaminylglycopeptide beta-1,4-galactosyltransferase, Golgi
   udpgalactose + keratan sulfate i biosynthesis, precursor 2 → H+ + udp c9h11n2o12p2 + keratan sulfate i biosynthesis, precursor 3  (Golgi apparatus)
   Genes: B4galt5 or B4galt1 or B4galt3 or B4galt2 or B4galt4

26. N-acetyllactosaminide beta-1,3-N-acetylglucosaminyltransferase, Golgi apparatus
   udp-n-acetyl-d-glucosamine + keratan sulfate i biosynthesis, precursor 3 → H+ + udp c9h11n2o12p2 + keratan sulfate i biosynthesis, precursor 4  (Golgi apparatus)
   Genes: B3gnt2 or B3gnt4 or B4gat1 or B3gnt7 or B3gntl1 or B3gnt3 or B3gnt8 or B3gnt9

27. galactose/N-acetylglucosamine 6-O-sulfotransferase, Golgi apparatus
   keratan sulfate i biosynthesis, precursor 4 + 3'-phosphoadenosine 5'-phosphosulfate; (2r,3s,4r,5r)-5-(6-amino-9h-purin-9-yl)-4-hydroxy-2-({[(sulfonatooxy)phosphinato]oxy}methyl)oxolan-3-yl phosphate → H+ + keratan sulfate i biosynthesis, precursor 5 + adenosine 3',5'-bismonophosphate  (Golgi apparatus)
   Genes: Chst2 or Chst4 or Chst6

28. beta-N-acetylglucosaminylglycopeptide beta-1,4-galactosyltransferase, Golgi
   udpgalactose + keratan sulfate i biosynthesis, precursor 5 → H+ + udp c9h11n2o12p2 + keratan sulfate i biosynthesis, precursor 6  (Golgi apparatus)
   Genes: B4galt5 or B4galt1 or B4galt3 or B4galt2 or B4galt4

29. N-acetyllactosaminide beta-1,3-N-acetylglucosaminyltransferase, Golgi apparatus
   udp-n-acetyl-d-glucosamine + keratan sulfate i biosynthesis, precursor 6 → H+ + udp c9h11n2o12p2 + keratan sulfate i biosynthesis, precursor 7  (Golgi apparatus)
   Genes: B3gnt2 or B3gnt4 or B4gat1 or B3gnt7 or B3gntl1 or B3gnt3 or B3gnt8 or B3gnt9

30. galactose/N-acetylglucosamine 6-O-sulfotransferase, Golgi apparatus
   keratan sulfate i biosynthesis, precursor 7 + 3'-phosphoadenosine 5'-phosphosulfate; (2r,3s,4r,5r)-5-(6-amino-9h-purin-9-yl)-4-hydroxy-2-({[(sulfonatooxy)phosphinato]oxy}methyl)oxolan-3-yl phosphate → H+ + keratan sulfate i biosynthesis, precursor 8 + adenosine 3',5'-bismonophosphate  (Golgi apparatus)
   Genes: Chst2 or Chst4 or Chst6

31. beta-N-acetylglucosaminylglycopeptide beta-1,4-galactosyltransferase, Golgi
   udpgalactose + keratan sulfate i biosynthesis, precursor 8 → H+ + udp c9h11n2o12p2 + keratan sulfate i biosynthesis, precursor 9  (Golgi apparatus)
   Genes: B4galt5 or B4galt1 or B4galt3 or B4galt2 or B4galt4

32. N-acetyllactosaminide beta-1,3-N-acetylglucosaminyltransferase, Golgi apparatus
   udp-n-acetyl-d-glucosamine + keratan sulfate i biosynthesis, precursor 9 → H+ + udp c9h11n2o12p2 + keratan sulfate i biosynthesis, precursor 10  (Golgi apparatus)
   Genes: B3gnt2 or B3gnt4 or B4gat1 or B3gnt7 or B3gntl1 or B3gnt3 or B3gnt8 or B3gnt9

33. galactose/N-acetylglucosamine 6-O-sulfotransferase, Golgi apparatus
   keratan sulfate i biosynthesis, precursor 10 + 3'-phosphoadenosine 5'-phosphosulfate; (2r,3s,4r,5r)-5-(6-amino-9h-purin-9-yl)-4-hydroxy-2-({[(sulfonatooxy)phosphinato]oxy}methyl)oxolan-3-yl phosphate → H+ + keratan sulfate i biosynthesis, precursor 11 + adenosine 3',5'-bismonophosphate  (Golgi apparatus)
   Genes: Chst2 or Chst4 or Chst6

34. beta-N-acetylglucosaminylglycopeptide beta-1,4-galactosyltransferase, Golgi
   udpgalactose + keratan sulfate i biosynthesis, precursor 11 → H+ + udp c9h11n2o12p2 + keratan sulfate i biosynthesis, precursor 12  (Golgi apparatus)
   Genes: B4galt5 or B4galt1 or B4galt3 or B4galt2 or B4galt4

35. N-acetyllactosaminide beta-1,3-N-acetylglucosaminyltransferase, Golgi apparatus
   udp-n-acetyl-d-glucosamine + keratan sulfate i biosynthesis, precursor 12 → H+ + udp c9h11n2o12p2 + keratan sulfate i biosynthesis, precursor 13  (Golgi apparatus)
   Genes: B3gnt2 or B3gnt4 or B4gat1 or B3gnt7 or B3gntl1 or B3gnt3 or B3gnt8 or B3gnt9

36. galactose/N-acetylglucosamine 6-O-sulfotransferase, Golgi apparatus
   keratan sulfate i biosynthesis, precursor 13 + 3'-phosphoadenosine 5'-phosphosulfate; (2r,3s,4r,5r)-5-(6-amino-9h-purin-9-yl)-4-hydroxy-2-({[(sulfonatooxy)phosphinato]oxy}methyl)oxolan-3-yl phosphate → H+ + keratan sulfate i biosynthesis, precursor 14 + adenosine 3',5'-bismonophosphate  (Golgi apparatus)
   Genes: Chst2 or Chst4 or Chst6

37. beta-N-acetylglucosaminylglycopeptide beta-1,4-galactosyltransferase, Golgi
   udpgalactose + keratan sulfate i biosynthesis, precursor 14 → H+ + udp c9h11n2o12p2 + keratan sulfate i biosynthesis, precursor 15  (Golgi apparatus)
   Genes: B4galt5 or B4galt1 or B4galt3 or B4galt2 or B4galt4

38. N-acetyllactosaminide beta-1,3-N-acetylglucosaminyltransferase, Golgi apparatus
   udp-n-acetyl-d-glucosamine + keratan sulfate i biosynthesis, precursor 15 → H+ + udp c9h11n2o12p2 + keratan sulfate i biosynthesis, precursor 16  (Golgi apparatus)
   Genes: B3gnt2 or B3gnt4 or B4gat1 or B3gnt7 or B3gntl1 or B3gnt3 or B3gnt8 or B3gnt9

39. galactose/N-acetylglucosamine 6-O-sulfotransferase, Golgi apparatus
   keratan sulfate i biosynthesis, precursor 16 + 3'-phosphoadenosine 5'-phosphosulfate; (2r,3s,4r,5r)-5-(6-amino-9h-purin-9-yl)-4-hydroxy-2-({[(sulfonatooxy)phosphinato]oxy}methyl)oxolan-3-yl phosphate → H+ + keratan sulfate i biosynthesis, precursor 17 + adenosine 3',5'-bismonophosphate  (Golgi apparatus)
   Genes: Chst2 or Chst4 or Chst6

40. beta-N-acetylglucosaminylglycopeptide beta-1,4-galactosyltransferase, Golgi
   udpgalactose + keratan sulfate i biosynthesis, precursor 17 → H+ + udp c9h11n2o12p2 + keratan sulfate i biosynthesis, precursor 18  (Golgi apparatus)
   Genes: B4galt5 or B4galt1 or B4galt3 or B4galt2 or B4galt4

41. N-acetyllactosaminide beta-1,3-N-acetylglucosaminyltransferase, Golgi apparatus
   udp-n-acetyl-d-glucosamine + keratan sulfate i biosynthesis, precursor 18 → H+ + udp c9h11n2o12p2 + keratan sulfate i biosynthesis, precursor 19  (Golgi apparatus)
   Genes: B3gnt2 or B3gnt4 or B4gat1 or B3gnt7 or B3gntl1 or B3gnt3 or B3gnt8 or B3gnt9

42. galactose/N-acetylglucosamine 6-O-sulfotransferase, Golgi apparatus
   keratan sulfate i biosynthesis, precursor 19 + 3'-phosphoadenosine 5'-phosphosulfate; (2r,3s,4r,5r)-5-(6-amino-9h-purin-9-yl)-4-hydroxy-2-({[(sulfonatooxy)phosphinato]oxy}methyl)oxolan-3-yl phosphate → H+ + keratan sulfate i biosynthesis, precursor 20 + adenosine 3',5'-bismonophosphate  (Golgi apparatus)
   Genes: Chst2 or Chst4 or Chst6

43. beta-N-acetylglucosaminylglycopeptide beta-1,4-galactosyltransferase, Golgi
   udpgalactose + keratan sulfate i biosynthesis, precursor 20 → H+ + udp c9h11n2o12p2 + keratan sulfate i biosynthesis, precursor 21  (Golgi apparatus)
   Genes: B4galt5 or B4galt1 or B4galt3 or B4galt2 or B4galt4

44. N-acetyllactosaminide beta-1,3-N-acetylglucosaminyltransferase, Golgi apparatus
   udp-n-acetyl-d-glucosamine + keratan sulfate i biosynthesis, precursor 21 → H+ + udp c9h11n2o12p2 + keratan sulfate i biosynthesis, precursor 22  (Golgi apparatus)
   Genes: B3gnt2 or B3gnt4 or B4gat1 or B3gnt7 or B3gntl1 or B3gnt3 or B3gnt8 or B3gnt9

45. galactose/N-acetylglucosamine 6-O-sulfotransferase, Golgi apparatus
   keratan sulfate i biosynthesis, precursor 22 + 3'-phosphoadenosine 5'-phosphosulfate; (2r,3s,4r,5r)-5-(6-amino-9h-purin-9-yl)-4-hydroxy-2-({[(sulfonatooxy)phosphinato]oxy}methyl)oxolan-3-yl phosphate → H+ + keratan sulfate i biosynthesis, precursor 23 + adenosine 3',5'-bismonophosphate  (Golgi apparatus)
   Genes: Chst2 or Chst4 or Chst6

46. beta-N-acetylglucosaminylglycopeptide beta-1,4-galactosyltransferase, Golgi
   udpgalactose + keratan sulfate i biosynthesis, precursor 23 → H+ + udp c9h11n2o12p2 + keratan sulfate i biosynthesis, precursor 24  (Golgi apparatus)
   Genes: B4galt5 or B4galt1 or B4galt3 or B4galt2 or B4galt4

47. N-acetyllactosaminide beta-1,3-N-acetylglucosaminyltransferase, Golgi apparatus
   udp-n-acetyl-d-glucosamine + keratan sulfate i biosynthesis, precursor 24 → H+ + udp c9h11n2o12p2 + keratan sulfate i biosynthesis, precursor 25  (Golgi apparatus)
   Genes: B3gnt2 or B3gnt4 or B4gat1 or B3gnt7 or B3gntl1 or B3gnt3 or B3gnt8 or B3gnt9

48. galactose/N-acetylglucosamine 6-O-sulfotransferase, Golgi apparatus
   keratan sulfate i biosynthesis, precursor 25 + 3'-phosphoadenosine 5'-phosphosulfate; (2r,3s,4r,5r)-5-(6-amino-9h-purin-9-yl)-4-hydroxy-2-({[(sulfonatooxy)phosphinato]oxy}methyl)oxolan-3-yl phosphate → H+ + keratan sulfate i biosynthesis, precursor 26 + adenosine 3',5'-bismonophosphate  (Golgi apparatus)
   Genes: Chst2 or Chst4 or Chst6

49. beta-N-acetylglucosaminylglycopeptide beta-1,4-galactosyltransferase, Golgi
   udpgalactose + keratan sulfate i biosynthesis, precursor 26 → H+ + udp c9h11n2o12p2 + keratan sulfate i biosynthesis, precursor 27  (Golgi apparatus)
   Genes: B4galt5 or B4galt1 or B4galt3 or B4galt2 or B4galt4

50. N-acetyllactosaminide beta-1,3-N-acetylglucosaminyltransferase, Golgi apparatus
   udp-n-acetyl-d-glucosamine + keratan sulfate i biosynthesis, precursor 27 → H+ + udp c9h11n2o12p2 + keratan sulfate i biosynthesis, precursor 28  (Golgi apparatus)
   Genes: B3gnt2 or B3gnt4 or B4gat1 or B3gnt7 or B3gntl1 or B3gnt3 or B3gnt8 or B3gnt9

51. galactose/N-acetylglucosamine 6-O-sulfotransferase, Golgi apparatus
   keratan sulfate i biosynthesis, precursor 28 + 3'-phosphoadenosine 5'-phosphosulfate; (2r,3s,4r,5r)-5-(6-amino-9h-purin-9-yl)-4-hydroxy-2-({[(sulfonatooxy)phosphinato]oxy}methyl)oxolan-3-yl phosphate → H+ + keratan sulfate i biosynthesis, precursor 29 + adenosine 3',5'-bismonophosphate  (Golgi apparatus)
   Genes: Chst2 or Chst4 or Chst6

52. beta-N-acetylglucosaminylglycopeptide beta-1,4-galactosyltransferase, Golgi
   udpgalactose + keratan sulfate i biosynthesis, precursor 29 → H+ + udp c9h11n2o12p2 + keratan sulfate i biosynthesis, precursor 30  (Golgi apparatus)
   Genes: B4galt5 or B4galt1 or B4galt3 or B4galt2 or B4galt4

53. N-acetyllactosaminide beta-1,3-N-acetylglucosaminyltransferase, Golgi apparatus
   udp-n-acetyl-d-glucosamine + keratan sulfate i biosynthesis, precursor 30 → H+ + udp c9h11n2o12p2 + keratan sulfate i biosynthesis, precursor 31  (Golgi apparatus)
   Genes: B3gnt2 or B3gnt4 or B4gat1 or B3gnt7 or B3gntl1 or B3gnt3 or B3gnt8 or B3gnt9

54. galactose/N-acetylglucosamine 6-O-sulfotransferase, Golgi apparatus
   keratan sulfate i biosynthesis, precursor 31 + 3'-phosphoadenosine 5'-phosphosulfate; (2r,3s,4r,5r)-5-(6-amino-9h-purin-9-yl)-4-hydroxy-2-({[(sulfonatooxy)phosphinato]oxy}methyl)oxolan-3-yl phosphate → H+ + keratan sulfate i biosynthesis, precursor 32 + adenosine 3',5'-bismonophosphate  (Golgi apparatus)
   Genes: Chst2 or Chst4 or Chst6

55. beta-N-acetylglucosaminylglycopeptide beta-1,4-galactosyltransferase, Golgi
   udpgalactose + keratan sulfate i biosynthesis, precursor 32 → H+ + udp c9h11n2o12p2 + keratan sulfate i biosynthesis, precursor 33  (Golgi apparatus)
   Genes: B4galt5 or B4galt1 or B4galt3 or B4galt2 or B4galt4

56. N-acetyllactosaminide beta-1,3-N-acetylglucosaminyltransferase, Golgi apparatus
   udp-n-acetyl-d-glucosamine + keratan sulfate i biosynthesis, precursor 33 → H+ + udp c9h11n2o12p2 + keratan sulfate i biosynthesis, precursor 34  (Golgi apparatus)
   Genes: B3gnt2 or B3gnt4 or B4gat1 or B3gnt7 or B3gntl1 or B3gnt3 or B3gnt8 or B3gnt9

57. galactose/N-acetylglucosamine 6-O-sulfotransferase, Golgi apparatus
   keratan sulfate i biosynthesis, precursor 34 + 3'-phosphoadenosine 5'-phosphosulfate; (2r,3s,4r,5r)-5-(6-amino-9h-purin-9-yl)-4-hydroxy-2-({[(sulfonatooxy)phosphinato]oxy}methyl)oxolan-3-yl phosphate → H+ + keratan sulfate i biosynthesis, precursor 35 + adenosine 3',5'-bismonophosphate  (Golgi apparatus)
   Genes: Chst2 or Chst4 or Chst6

58. beta-N-acetylglucosaminylglycopeptide beta-1,4-galactosyltransferase, Golgi
   udpgalactose + keratan sulfate i biosynthesis, precursor 35 → H+ + udp c9h11n2o12p2 + keratan sulfate i biosynthesis, precursor 36  (Golgi apparatus)
   Genes: B4galt5 or B4galt1 or B4galt3 or B4galt2 or B4galt4

59. galactose/N-acetylglucosamine 6-O-sulfotransferase, Golgi apparatus
   keratan sulfate i biosynthesis, precursor 36 + 3'-phosphoadenosine 5'-phosphosulfate; (2r,3s,4r,5r)-5-(6-amino-9h-purin-9-yl)-4-hydroxy-2-({[(sulfonatooxy)phosphinato]oxy}methyl)oxolan-3-yl phosphate → H+ + adenosine 3',5'-bismonophosphate + keratan sulfate i  (Golgi apparatus)
   Genes: Chst1 or Chst3

Subsystem: KERATAN SULFATE SYNTHESIS